AGORA2 Escherichia coli KTE91: Lysine metabolism
Organism: Escherichia coli KTE91
20 reactions and 23 genes.

reaction | equation | compartment | EC | gene rule | PMID
Lysine biosynthesis AAA pathway 2/AcetylCoA to Lysine | N2-Acetyl-L-aminoadipyl-delta-phosphate + NADPH -> N2-Acetyl-L-aminoadipate semialdehyde + NADP+ + phosphate | cytosol | - | A1WA_RS05855 or WP_001289165.1 or WP_000799956.1 | -
N2-(D-1-carboxylethyl)-L-lysine:NADP+ oxidoreductase (L-lysine-forming) | H2O + Lysopine + NADP+ <-> H+ + L-lysine + NADPH + Pyruvate | cytosol | - | A1WA_RS21465 or WP_001295331.1 | -
Lysine 2,3-aminomutase (EC 5.4.3.2) | L-lysine <-> (3S)-3,6-Diaminohexanoate | cytosol | 5.4.3.2 | A1WA_RS02210 | -
lysine decarboxylase | H+ + L-lysine -> 1,5-Diaminopentane + CO2 | cytosol | 4.1.1.18 | (WP_001295380.1 or WP_000978647.1) or A1WA_RS02285 or A1WA_RS00085 | -
Cadaverine aminotranferase | 1,5-Diaminopentane + 2-Oxoglutarate -> L-glutamate + H2O + H+ + Piperideine | cytosol | - | - | -
5-aminopentanoate:2-oxoglutarate aminotransferase | 5-Aminopentanoate + 2-Oxoglutarate <-> L-glutamate + 5-Oxopentanoate | cytosol | 2.6.1.48 | - | -
succinyldiaminopimelate transaminase | 2-Oxoglutarate + N-Succinyl-LL-2,6-diaminoheptanedioate <-> L-glutamate + N-Succinyl-2-L-amino-6-oxoheptanedioate | cytosol | 2.6.1.17 | 1182694.3.3604_8.peg | -
glutarate-semialdehyde:NAD+ oxidoreductase | H2O + NAD+ + 5-Oxopentanoate <-> Glutarate + 2 H+ + NADH | cytosol | 1.2.1.20 | - | -
glutaryl-CoA synthetase | ATP + CoA + Glutarate -> ADP + glutaryl-CoA(5-) + phosphate | cytosol | 6.2.1.6 | - | -
Piperideine dehydrogenase | 2 H2O + NAD+ + Piperideine -> 5-Aminopentanoate + H+ + NADH | cytosol | 1.5.1 | - | -
Lysine racemase | L-lysine <-> D-lysine | cytosol | - | A1WA_RS11530 or A1WA_RS03740 | -
4-hydroxy-tetrahydrodipicolinate synthase | L-Aspartate 4-semialdehyde + Pyruvate <-> 4-hydroxy-tetrahydrodipicolinate + H2O + H+ | cytosol | - | 1182694.3.2613.peg | -
4-hydroxy-tetrahydrodipicolinate reductase | 4-hydroxy-tetrahydrodipicolinate + H+ + NADH <-> H2O + NAD+ + 2,3,4,5-Tetrahydrodipicolinate | cytosol | - | 1182694.3.4730.peg | -
tetrahydrodipicolinate succinylase | H2O + Succinyl-CoA + 2,3,4,5-Tetrahydrodipicolinate -> CoA + N-Succinyl-2-L-amino-6-oxoheptanedioate | cytosol | 2.3.1.117 | 1182694.3.4870.peg | -
N-acetyl-L,L-diaminopimelate deacetylase | H2O + N6-Acetyl-LL-2,6-diaminoheptanedioate <-> LL-2,6-Diaminoheptanedioate + Acetate | cytosol | 3.5.1.47 | 1182694.3.4090_17.peg | -
diaminopimelate epimerase | LL-2,6-Diaminoheptanedioate <-> meso-2,6-Diaminoheptanedioate | cytosol | 5.1.1.7 | WP_001160654.1 or A1WA_RS03915 | -
diaminopimelate decarboxylase | meso-2,6-Diaminoheptanedioate + H+ -> CO2 + L-lysine | cytosol | 4.1.1.20 | 1182694.3.2271_21.peg or 1182694.3.4105_22.peg | -
HMR 6975 | S-Adenosyl-L-methionine + Peptidyl-L-lysine -> Protein N6-Methyl-L-Lysine + S-Adenosyl-L-homocysteine | cytosol | 2.1.1.43 | A1WA_RS12035 | -
S-Adenosyl-L-Methionine:Cytochrome-C-L-Lysine N6-Methyltransferase | Protein N6-Methyl-L-Lysine + S-Adenosyl-L-methionine -> Protein N6,N6-dimethyl-L-lysine + S-Adenosyl-L-homocysteine | cytosol | 2.1.1.43 | A1WA_RS12035 | -
succinyl-diaminopimelate desuccinylase | H2O + N-Succinyl-LL-2,6-diaminoheptanedioate -> LL-2,6-Diaminoheptanedioate + Succinate | cytosol | 3.5.1.18 | 1182694.3.2604.peg | -